# Mycolic acid biosynthesis - Brucella sp. 09RB8471
KEGG pathway brj00074
Organism: Brucella sp. 09RB8471 (Prokaryotes > Bacteria > Alphaproteobacteria > Brucella)
Projected from a reference pathway through KEGG orthologs, so not all of it need apply to this organism.
Class: Metabolism > Lipid metabolism

## Reactions
- Malonyl-CoA + Acyl-carrier protein => Malonyl-[acyl-carrier protein]. Malonyl-CoA + Acyl-carrier protein <=> CoA + Malonyl-[acyl-carrier protein] (R01626, EC 2.3.1.39). Catalysed by [acyl-carrier-protein] S-malonyltransferase: BKD03_08510.
- Apo-[acyl-carrier protein] => Acyl-carrier protein. CoA + Apo-[acyl-carrier protein] <=> Adenosine 3',5'-bisphosphate + Acyl-carrier protein (R01625, EC 2.7.8.7). Catalysed by holo-[acyl-carrier protein] synthase: BKD03_07575; enterobactin synthetase component D / holo-[acyl-carrier protein] synthase: BKD03_00835.

## Other genes on the map
- BKD03_08495: acyl carrier protein [K02078]
